One subsystem of 1496.5622.PATRIC.KEGGprot.bhi (csbl/cdifficile_diet_interactions), a genome-scale metabolic model of an organism or community that the file does not name: 4 reactions and 4 genes.
The model file names no subsystems; reactions are grouped by the subsystem or pathway that their identifiers have in BiGG, VMH, KEGG or MetaCyc, so a group may be only a fragment of its pathway.
Identifiers like tli:Tlie_1391 are KEGG genes, often of other species, which seem to stand in for this genome's matching genes.

1. L-Lysine 2,3-aminomutase, EC 5.4.3.2
   L-Lysine ⇌ L-beta-Lysine  (cytosol)
   Genes: tli:Tlie_1391

2. Butanoyl-CoA:acetoacetate CoA-transferase, EC 2.8.3.9
   Acetoacetate + Butyryl-CoA ⇌ Butyrate + Acetoacetyl-CoA  (cytosol)
   Genes: cdf:CD630_26780 or cdc:CD196_2518

3. 2,5-Diaminohexanoate:NAD+ oxidoreductase (deaminating), EC 1.4.1.12
   2,5-Diaminohexanoate + H2O + NAD ⇌ 2-Amino-5-oxohexanoate + NADH + NH3 + H+  (cytosol)
   Genes: cdf:CD630_04420

4. 2,5-Diaminohexanoate:NADP+ oxidoreductase (deaminating), EC 1.4.1.12
   H2O + NADP + 2,5-Diaminohexanoate ⇌ NADPH + NH3 + H+ + 2-Amino-5-oxohexanoate  (cytosol)
   Genes: cdf:CD630_04420

Subsystem: Lysine degradation